AGORA2 Enterococcus faecium E4389: Purine synthesis
Organism: Enterococcus faecium E4389
11 reactions and 12 genes.

1. adenylsuccinate lyase, EC 4.3.2.2
   N6-(1,2-Dicarboxyethyl)-AMP ⇌ AMP + Fumarate  (cytosol)
   Genes: OM9_RS04410

2. adenylosuccinate lyase, EC 4.3.2.2
   (S)-2-[5-Amino-1-(5-phospho-D-ribosyl)imidazole-4-carboxamido]succinate ⇌ 5-Amino-1-(5-Phospho-D-ribosyl)imidazole-4-carboxamide + Fumarate  (cytosol)
   Genes: OM9_RS04410

3. Phosphoribosylaminoimidazolecarboxamide Formyltransferase, EC 2.1.2.3
   10-Formyltetrahydrofolate + 5-Amino-1-(5-Phospho-D-ribosyl)imidazole-4-carboxamide ⇌ 5-Formamido-1-(5-phospho-D-ribosyl)imidazole-4-carboxamide + 5,6,7,8-Tetrahydrofolate  (cytosol)
   Genes: 1138934.3.206_12.peg

4. IMP Cyclohydrolase, EC 2.1.2.3, 3.5.4.10
   H2O + IMP ⇌ 5-Formamido-1-(5-phospho-D-ribosyl)imidazole-4-carboxamide  (cytosol)
   Genes: 1138934.3.206_12.peg

5. Glutamine Phosphoribosyldiphosphate Amidotransferase, EC 2.4.2.14
   L-glutamine + H2O + 5-Phospho-alpha-D-ribose 1-diphosphate → L-glutamate + Diphosphate + 5-Phospho-beta-D-ribosylamine  (cytosol)
   Genes: 1138934.3.203.peg

6. phosphoribosylglycinamide synthetase, EC 6.3.4.13
   ATP + Glycine + 5-Phospho-beta-D-ribosylamine → ADP + N1-(5-Phospho-D-ribosyl)glycinamide + H+ + phosphate  (cytosol)
   Genes: 1138934.3.207.peg

7. phosphoribosylglycinamide formyltransferase, irreversible, EC 2.1.2.2
   10-Formyltetrahydrofolate + N1-(5-Phospho-D-ribosyl)glycinamide → N2-Formyl-N1-(5-phospho-D-ribosyl)glycinamide + H+ + 5,6,7,8-Tetrahydrofolate  (cytosol)
   Genes: 1138934.3.205_3.peg

8. Phosphoribosylformylglycinamidine Synthase, EC 6.3.5.3
   ATP + N2-Formyl-N1-(5-phospho-D-ribosyl)glycinamide + L-glutamine + H2O → ADP + 2-(Formamido)-N1-(5-phospho-D-ribosyl)acetamidine + L-glutamate + H+ + phosphate  (cytosol)
   Genes: 1138934.3.200_7.peg or 1138934.3.201_6.peg or 1138934.3.202_5.peg

9. phosphoribosylaminoimidazole synthase, EC 6.3.3.1
   ATP + 2-(Formamido)-N1-(5-phospho-D-ribosyl)acetamidine → ADP + 5-amino-1-(5-phospho-D-ribosyl)imidazole + 2 H+ + phosphate  (cytosol)
   Genes: 1138934.3.204_8.peg

10. Phosphoribosylaminoimidazole carboxylase, EC 4.1.1.21
   5-amino-1-(5-phospho-D-ribosyl)imidazole + ATP + Bicarbonate → 5-amino-1-(5-phospho-D-ribosyl)imidazole-4-carboxylate + ADP + H+ + phosphate  (cytosol)
   Genes: 1138934.3.195_22.peg or 1138934.3.196_9.peg

11. phosphoribosylaminoimidazolesuccinocarboxamide synthase, EC 6.3.2.6
   5-amino-1-(5-phospho-D-ribosyl)imidazole-4-carboxylate + L-aspartate + ATP → (S)-2-[5-Amino-1-(5-phospho-D-ribosyl)imidazole-4-carboxamido]succinate + ADP + H+ + phosphate  (cytosol)
   Genes: 1138934.3.199_10.peg